metacyc_16_0_correct_with_REVERSE (sthiele/pyasp): orcinol degradation
Organism: an organism or community that the file does not name
4 reactions.
The model file names no subsystems; reactions are grouped by the subsystem or pathway that their identifiers have in BiGG, VMH, KEGG or MetaCyc, so a group may be only a fragment of its pathway.

reaction | equation | compartment | EC | gene rule | PMID
R305-RXN | 2,3,5-trihydroxytoluene: C7H8O3 + oxygen: O2 => H+: H + 2,4,6-trioxoheptanoate: C7H7O5 | CCO-CYTOSOL | - | - | -
R306-RXN | 2,4,6-trioxoheptanoate: C7H7O5 + H2O: H2O => H+: H + acetylpyruvate: C5H5O4 + acetate: C2H3O2 | CCO-CYTOSOL | - | - | -
Acetylpyruvate acetylhydrolase | H2O: H2O + acetylpyruvate: C5H5O4 => H+: H + pyruvate: C3H3O3 + acetate: C2H3O2 | CCO-CYTOSOL | - | - | -
orcinol,NADH:oxygen oxidoreductase (2-hydroxylating) | H+: H + orcinol: C7H8O2 + oxygen: O2 + NADH: C21H27N7O14P2 => 2,3,5-trihydroxytoluene: C7H8O3 + H2O: H2O + NAD+: C21H26N7O14P2 | CCO-CYTOSOL | - | - | -